1406431.0 (lanl/friendlyNets): Nicotinate and nicotinamide metabolism
Organism: Massilia sp. WF1
16 reactions and 25 genes.
The model file names no subsystems; reactions are grouped by the subsystem or pathway that their identifiers have in BiGG, VMH, KEGG or MetaCyc, so a group may be only a fragment of its pathway.

1. Nicotinamide amidohydrolase, EC 3.5.1.19, 3.5.1.4
   Nicotinamide + H2O → Niacin + NH3  (cytosol)
   Genes: WP_047826024.1

2. nicotinic acid mononucleotide pyrophosphorylase, EC 2.4.2.11, 6.3.4.21
   H2O + ATP + PRPP + Niacin → ADP + Phosphate + PPi + H+ + Nicotinate ribonucleotide  (cytosol)
   Genes: WP_047825149.1 or WP_047825997.1

3. Nicotinate D-ribonucleotide phosphohydrolase, EC 3.1.3.5
   Nicotinate ribonucleotide + H2O → Nicotinate D-ribonucleoside + Phosphate  (cytosol)
   Genes: WP_047823020.1 or WP_052233440.1 or WP_047824055.1 or WP_047826483.1 or WP_047822544.1

4. Nicotinamide-D-ribonucleotide amidohydrolase, EC 3.5.1.42
   H2O + Nicotinamide ribonucleotide ⇌ NH3 + Nicotinate ribonucleotide  (cytosol)
   Genes: WP_047821415.1

5. ATP:nicotinamide-nucleotide adenylyltransferase, EC 2.7.7.1, 2.7.7.18
   ATP + Nicotinate ribonucleotide ⇌ Deamido-NAD + PPi  (cytosol)
   Genes: WP_047821920.1

6. deamido-NAD+:ammonia ligase (AMP-forming), EC 6.3.1.5, 6.3.5.1
   ATP + NH3 + Deamido-NAD → NAD + PPi + AMP + 2 H+  (cytosol)
   Genes: WP_047825459.1

7. Nicotinate D-ribonucleotide:diphosphate phosphoribosyltransferase, EC 2.4.2.11
   PPi + Nicotinate ribonucleotide ⇌ PRPP + Niacin  (cytosol)
   Genes: WP_047825149.1 or WP_047825997.1

8. Nicotinate-nucleotide:pyrophosphate phosphoribosyltransferase (carboxylating), EC 2.4.2.19
   H+ + PRPP + Quinolinate → CO2 + PPi + Nicotinate ribonucleotide  (cytosol)
   Genes: WP_047825160.1 or WP_047824918.1

9. NAD+ phosphohydrolase, EC 3.6.1.22, 3.6.1.9
   H2O + NAD → AMP + 2 H+ + Nicotinamide ribonucleotide  (cytosol)
   Genes: WP_082439344.1

10. Nicotinamide ribonucleotide phosphohydrolase, EC 3.1.3.5
   H2O + Nicotinamide ribonucleotide → N-Ribosylnicotinamide + Phosphate  (cytosol)
   Genes: WP_047823020.1 or WP_052233440.1 or WP_047824055.1

11. ATP:N-ribosylnicotinamide 5'-phosphotransferase, EC 2.7.1.22
   ATP + N-Ribosylnicotinamide → ADP + H+ + Nicotinamide ribonucleotide  (cytosol)
   Genes: WP_047826228.1 or WP_047824150.1

12. ATP:nicotinamide-nucleotide adenylyltransferase, EC 2.7.7.1, 2.7.7.18
   ATP + Nicotinamide ribonucleotide → NAD + PPi  (cytosol)
   Genes: WP_047821920.1 or WP_047824150.1

13. NADPH:NAD+ oxidoreductase (B-specific), EC 1.6.1.1, 1.6.1.2, 1.6.1.3
   NAD + NADPH ⇌ NADH + NADP  (cytosol)
   Genes: WP_047826771.1 or WP_197416433.1 or WP_052233806.1 or WP_047826769.1 or WP_047826770.1 or WP_052233807.1

14. ATP:NAD+ 2'-phosphotransferase, EC 2.7.1.23
   ATP + NAD → NADP + ADP + H+  (cytosol)
   Genes: WP_047825792.1

15. L-aspartate:oxygen oxidoreductase, EC 1.4.3.16
   O2 + L-Aspartate → H2O2 + H+ + Iminoaspartate  (cytosol)
   Genes: WP_047825155.1

16. glycerone phosphate:iminosuccinate alkyltransferase (cyclizing), EC 2.5.1.72
   Iminoaspartate + Glycerone-phosphate → Quinolinate + 2 H2O + Phosphate  (cytosol)
   Genes: WP_047825161.1